coenzyme a biosynthesis in an organism or community that the file does not name
Subsystem of iSR432 (desmondlun/MOST), a genome-scale metabolic model of an organism or community that the file does not name. It holds 6 reactions.

reaction | equation | compartment | EC | gene rule | PMID
PANTS: pantothenatesynthase | ala-B + ATP C10H12N5O13P3 + (R)-Pantoate → AMP C10H12N5O7P + H+ + (R)-Pantothenate + Diphosphate | cytosol | 6.3.2.1 | - | -
PNTK: pantothenatekinase | ATP C10H12N5O13P3 + (R)-Pantothenate → D-4'-Phosphopantothenate + ADP C10H12N5O10P2 + H+ | cytosol | 2.7.1.33 | - | -
PPNCL3: phosphopantothenate-cysteineligase | D-4'-Phosphopantothenate + ATP C10H12N5O13P3 + cys-L → N-((R)-4-Phosphopantothenoyl)-L-cysteine + AMP C10H12N5O7P + H+ + Diphosphate | cytosol | 6.3.2.5 | - | -
PPCDC: phosphopantothenoylcysteinedecarboxylase | N-((R)-4-Phosphopantothenoyl)-L-cysteine + H+ → CO2 + Pantetheine 4'-phosphate | cytosol | 4.1.1.36 | - | -
PTPATi: pantetheine-phosphateadenylyltransferase | ATP C10H12N5O13P3 + H+ + Pantetheine 4'-phosphate → Dephospho-CoA + Diphosphate | cytosol | 2.7.7.3 | - | -
DPCOAK: dephospho-CoAkinase | ATP C10H12N5O13P3 + Dephospho-CoA → ADP C10H12N5O10P2 + CoA + H+ | cytosol | 2.7.1.24 | - | -